Fatty acid metabolism - Enterobacter cloacae ECNIH4
KEGG pathway ecln01212
Organism: Enterobacter cloacae ECNIH4 (Prokaryotes > Bacteria > Enterobacteria > Enterobacter)
Projected from a reference pathway through KEGG orthologs, so not all of it need apply to this organism.
Class: Pathway map

## Fatty acid biosynthesis, elongation (module M00083, complete in this genome)
(1) Acetyl-[acyl-carrier protein] + Malonyl-[acyl-carrier protein] => Acetoacetyl-[acp]. Acetyl-[acyl-carrier protein] + Malonyl-[acyl-carrier protein] <=> Acetoacetyl-[acp] + CO2 + Acyl-carrier protein (R04355, EC 2.3.1.179, 2.3.1.41). Catalysed by 3-oxoacyl-[acyl-carrier-protein] synthase I: ECNIH4_06955; 3-oxoacyl-[acyl-carrier-protein] synthase II: ECNIH4_08275, ECNIH4_14095.
(2) Acetoacetyl-[acp] => (3R)-3-Hydroxybutanoyl-[acyl-carrier protein]. (3R)-3-Hydroxybutanoyl-[acyl-carrier protein] + NADP+ <=> Acetoacetyl-[acp] + NADPH + H+ (R04533, EC 1.1.1.100). Catalysed by 3-oxoacyl-[acyl-carrier protein] reductase: fabG (ECNIH4_14105), ECNIH4_16565.
(3) (3R)-3-Hydroxybutanoyl-[acyl-carrier protein] => But-2-enoyl-[acyl-carrier protein]. (3R)-3-Hydroxybutanoyl-[acyl-carrier protein] <=> But-2-enoyl-[acyl-carrier protein] + H2O (R04428, EC 4.2.1.59). Catalysed by 3-hydroxyacyl-[acyl-carrier protein] dehydratase / trans-2-decenoyl-[acyl-carrier protein] isomerase: ECNIH4_14820; 3-hydroxyacyl-[acyl-carrier-protein] dehydratase: ECNIH4_18640.
(4) But-2-enoyl-[acyl-carrier protein] => Butyryl-[acp]. Butyryl-[acp] + NAD+ <=> But-2-enoyl-[acyl-carrier protein] + NADH + H+ (R04429, EC 1.3.1.9). Catalysed by enoyl-[acyl-carrier protein] reductase I: ECNIH4_10665. Alternatively: Butyryl-[acp] + NADP+ <=> But-2-enoyl-[acyl-carrier protein] + NADPH + H+ (R04430, EC 1.3.1.10). Catalysed by enoyl-[acyl-carrier protein] reductase I: ECNIH4_10665.
(5) Butyryl-[acp] + Malonyl-[acyl-carrier protein] => 3-Oxohexanoyl-[acp]. Butyryl-[acp] + Malonyl-[acyl-carrier protein] <=> 3-Oxohexanoyl-[acp] + CO2 + Acyl-carrier protein (R04952, EC 2.3.1.179, 2.3.1.41). Catalysed by 3-oxoacyl-[acyl-carrier-protein] synthase I: ECNIH4_06955; 3-oxoacyl-[acyl-carrier-protein] synthase II: ECNIH4_08275, ECNIH4_14095.
(6) 3-Oxohexanoyl-[acp] => (3R)-3-Hydroxyhexanoyl-[acyl-carrier protein]. (3R)-3-Hydroxyhexanoyl-[acyl-carrier protein] + NADP+ <=> 3-Oxohexanoyl-[acp] + NADPH + H+ (R04953, EC 1.1.1.100). Catalysed by 3-oxoacyl-[acyl-carrier protein] reductase: fabG, ECNIH4_16565.
(7) (3R)-3-Hydroxyhexanoyl-[acyl-carrier protein] => trans-Hex-2-enoyl-[acp]. (3R)-3-Hydroxyhexanoyl-[acyl-carrier protein] <=> trans-Hex-2-enoyl-[acp] + H2O (R04954, EC 4.2.1.59). Catalysed by 3-hydroxyacyl-[acyl-carrier protein] dehydratase / trans-2-decenoyl-[acyl-carrier protein] isomerase: ECNIH4_14820; 3-hydroxyacyl-[acyl-carrier-protein] dehydratase: ECNIH4_18640.
(8) trans-Hex-2-enoyl-[acp] => Hexanoyl-[acp]. Hexanoyl-[acp] + NAD+ <=> trans-Hex-2-enoyl-[acp] + NADH + H+ (R04955, EC 1.3.1.9). Catalysed by enoyl-[acyl-carrier protein] reductase I: ECNIH4_10665. Alternatively: Hexanoyl-[acp] + NADP+ <=> trans-Hex-2-enoyl-[acp] + NADPH + H+ (R04956, EC 1.3.1.10). Catalysed by enoyl-[acyl-carrier protein] reductase I: ECNIH4_10665.
(9) Hexanoyl-[acp] + Malonyl-[acyl-carrier protein] => 3-Oxooctanoyl-[acp]. Hexanoyl-[acp] + Malonyl-[acyl-carrier protein] <=> 3-Oxooctanoyl-[acp] + CO2 + Acyl-carrier protein (R04957, EC 2.3.1.179, 2.3.1.41). Catalysed by 3-oxoacyl-[acyl-carrier-protein] synthase I: ECNIH4_06955; 3-oxoacyl-[acyl-carrier-protein] synthase II: ECNIH4_08275, ECNIH4_14095.
(10) 3-Oxooctanoyl-[acp] => (3R)-3-Hydroxyoctanoyl-[acyl-carrier protein]. (3R)-3-Hydroxyoctanoyl-[acyl-carrier protein] + NADP+ <=> 3-Oxooctanoyl-[acp] + NADPH + H+ (R04536, EC 1.1.1.100). Catalysed by 3-oxoacyl-[acyl-carrier protein] reductase: fabG, ECNIH4_16565.
(11) (3R)-3-Hydroxyoctanoyl-[acyl-carrier protein] => trans-Oct-2-enoyl-[acp]. (3R)-3-Hydroxyoctanoyl-[acyl-carrier protein] <=> trans-Oct-2-enoyl-[acp] + H2O (R04537, EC 4.2.1.59). Catalysed by 3-hydroxyacyl-[acyl-carrier protein] dehydratase / trans-2-decenoyl-[acyl-carrier protein] isomerase: ECNIH4_14820; 3-hydroxyacyl-[acyl-carrier-protein] dehydratase: ECNIH4_18640.
(12) trans-Oct-2-enoyl-[acp] => Octanoyl-[acp]. Octanoyl-[acp] + NAD+ <=> trans-Oct-2-enoyl-[acp] + NADH + H+ (R04958, EC 1.3.1.9). Catalysed by enoyl-[acyl-carrier protein] reductase I: ECNIH4_10665. Alternatively: Octanoyl-[acp] + NADP+ <=> trans-Oct-2-enoyl-[acp] + NADPH + H+ (R04959, EC 1.3.1.10). Catalysed by enoyl-[acyl-carrier protein] reductase I: ECNIH4_10665.
(13) Octanoyl-[acp] + Malonyl-[acyl-carrier protein] => 3-Oxodecanoyl-[acp]. Octanoyl-[acp] + Malonyl-[acyl-carrier protein] <=> 3-Oxodecanoyl-[acp] + CO2 + Acyl-carrier protein (R04960, EC 2.3.1.179, 2.3.1.41). Catalysed by 3-oxoacyl-[acyl-carrier-protein] synthase I: ECNIH4_06955; 3-oxoacyl-[acyl-carrier-protein] synthase II: ECNIH4_08275, ECNIH4_14095.
(14) 3-Oxodecanoyl-[acp] => (3R)-3-Hydroxydecanoyl-[acyl-carrier protein]. (3R)-3-Hydroxydecanoyl-[acyl-carrier protein] + NADP+ <=> 3-Oxodecanoyl-[acp] + NADPH (R04534, EC 1.1.1.100). Catalysed by 3-oxoacyl-[acyl-carrier protein] reductase: fabG, ECNIH4_16565.
(15) (3R)-3-Hydroxydecanoyl-[acyl-carrier protein] => trans-Dec-2-enoyl-[acp]. (3R)-3-Hydroxydecanoyl-[acyl-carrier protein] <=> trans-Dec-2-enoyl-[acp] + H2O (R04535, EC 4.2.1.59). Catalysed by 3-hydroxyacyl-[acyl-carrier protein] dehydratase / trans-2-decenoyl-[acyl-carrier protein] isomerase: ECNIH4_14820; 3-hydroxyacyl-[acyl-carrier-protein] dehydratase: ECNIH4_18640.
(16) trans-Dec-2-enoyl-[acp] => Decanoyl-[acp]. Decanoyl-[acp] + NAD+ <=> trans-Dec-2-enoyl-[acp] + NADH + H+ (R04961, EC 1.3.1.9). Catalysed by enoyl-[acyl-carrier protein] reductase I: ECNIH4_10665. Alternatively: Decanoyl-[acp] + NADP+ <=> trans-Dec-2-enoyl-[acp] + NADPH + H+ (R04962, EC 1.3.1.10). Catalysed by enoyl-[acyl-carrier protein] reductase I: ECNIH4_10665.
(17) Decanoyl-[acp] + Malonyl-[acyl-carrier protein] => 3-Oxododecanoyl-[acp]. Decanoyl-[acp] + Malonyl-[acyl-carrier protein] <=> 3-Oxododecanoyl-[acp] + CO2 + Acyl-carrier protein (R04963, EC 2.3.1.179, 2.3.1.41). Catalysed by 3-oxoacyl-[acyl-carrier-protein] synthase I: ECNIH4_06955; 3-oxoacyl-[acyl-carrier-protein] synthase II: ECNIH4_08275, ECNIH4_14095.
(18) 3-Oxododecanoyl-[acp] => (3R)-3-Hydroxydodecanoyl-[acyl-carrier protein]. (3R)-3-Hydroxydodecanoyl-[acyl-carrier protein] + NADP+ <=> 3-Oxododecanoyl-[acp] + NADPH + H+ (R04964, EC 1.1.1.100). Catalysed by 3-oxoacyl-[acyl-carrier protein] reductase: fabG, ECNIH4_16565.
(19) (3R)-3-Hydroxydodecanoyl-[acyl-carrier protein] => trans-Dodec-2-enoyl-[acp]. (3R)-3-Hydroxydodecanoyl-[acyl-carrier protein] <=> trans-Dodec-2-enoyl-[acp] + H2O (R04965, EC 4.2.1.59). Catalysed by 3-hydroxyacyl-[acyl-carrier protein] dehydratase / trans-2-decenoyl-[acyl-carrier protein] isomerase: ECNIH4_14820; 3-hydroxyacyl-[acyl-carrier-protein] dehydratase: ECNIH4_18640.
(20) trans-Dodec-2-enoyl-[acp] => Dodecanoyl-[acyl-carrier protein]. Dodecanoyl-[acyl-carrier protein] + NAD+ <=> trans-Dodec-2-enoyl-[acp] + NADH + H+ (R04724, EC 1.3.1.9). Catalysed by enoyl-[acyl-carrier protein] reductase I: ECNIH4_10665. Alternatively: Dodecanoyl-[acyl-carrier protein] + NADP+ <=> trans-Dodec-2-enoyl-[acp] + NADPH + H+ (R04725, EC 1.3.1.10). Catalysed by enoyl-[acyl-carrier protein] reductase I: ECNIH4_10665.
(21) Dodecanoyl-[acyl-carrier protein] + Malonyl-[acyl-carrier protein] => 3-Oxotetradecanoyl-[acp]. Dodecanoyl-[acyl-carrier protein] + Malonyl-[acyl-carrier protein] <=> 3-Oxotetradecanoyl-[acp] + CO2 + Acyl-carrier protein (R04726, EC 2.3.1.179, 2.3.1.41). Catalysed by 3-oxoacyl-[acyl-carrier-protein] synthase I: ECNIH4_06955; 3-oxoacyl-[acyl-carrier-protein] synthase II: ECNIH4_08275, ECNIH4_14095.
(22) 3-Oxotetradecanoyl-[acp] => (3R)-3-Hydroxytetradecanoyl-[acyl-carrier protein]. (3R)-3-Hydroxytetradecanoyl-[acyl-carrier protein] + NADP+ <=> 3-Oxotetradecanoyl-[acp] + NADPH + H+ (R04566, EC 1.1.1.100). Catalysed by 3-oxoacyl-[acyl-carrier protein] reductase: fabG, ECNIH4_16565.
(23) (3R)-3-Hydroxytetradecanoyl-[acyl-carrier protein] => trans-Tetradec-2-enoyl-[acp]. (3R)-3-Hydroxytetradecanoyl-[acyl-carrier protein] <=> trans-Tetradec-2-enoyl-[acp] + H2O (R04568, EC 4.2.1.59). Catalysed by 3-hydroxyacyl-[acyl-carrier protein] dehydratase / trans-2-decenoyl-[acyl-carrier protein] isomerase: ECNIH4_14820; 3-hydroxyacyl-[acyl-carrier-protein] dehydratase: ECNIH4_18640.
(24) trans-Tetradec-2-enoyl-[acp] => Tetradecanoyl-[acp]. Tetradecanoyl-[acp] + NAD+ <=> trans-Tetradec-2-enoyl-[acp] + NADH + H+ (R04966, EC 1.3.1.9). Catalysed by enoyl-[acyl-carrier protein] reductase I: ECNIH4_10665. Alternatively: Tetradecanoyl-[acp] + NADP+ <=> trans-Tetradec-2-enoyl-[acp] + NADPH + H+ (R04967, EC 1.3.1.10). Catalysed by enoyl-[acyl-carrier protein] reductase I: ECNIH4_10665.
(25) Tetradecanoyl-[acp] + Malonyl-[acyl-carrier protein] => 3-Oxohexadecanoyl-[acp]. Tetradecanoyl-[acp] + Malonyl-[acyl-carrier protein] <=> 3-Oxohexadecanoyl-[acp] + CO2 + Acyl-carrier protein (R04968, EC 2.3.1.179, 2.3.1.41). Catalysed by 3-oxoacyl-[acyl-carrier-protein] synthase I: ECNIH4_06955; 3-oxoacyl-[acyl-carrier-protein] synthase II: ECNIH4_08275, ECNIH4_14095.
(26) 3-Oxohexadecanoyl-[acp] => (3R)-3-Hydroxypalmitoyl-[acyl-carrier protein]. (3R)-3-Hydroxypalmitoyl-[acyl-carrier protein] + NADP+ <=> 3-Oxohexadecanoyl-[acp] + NADPH + H+ (R04543, EC 1.1.1.100). Catalysed by 3-oxoacyl-[acyl-carrier protein] reductase: fabG, ECNIH4_16565.
(27) (3R)-3-Hydroxypalmitoyl-[acyl-carrier protein] => trans-Hexadec-2-enoyl-[acp]. (3R)-3-Hydroxypalmitoyl-[acyl-carrier protein] <=> trans-Hexadec-2-enoyl-[acp] + H2O (R04544, EC 4.2.1.59). Catalysed by 3-hydroxyacyl-[acyl-carrier protein] dehydratase / trans-2-decenoyl-[acyl-carrier protein] isomerase: ECNIH4_14820; 3-hydroxyacyl-[acyl-carrier-protein] dehydratase: ECNIH4_18640.
(28) trans-Hexadec-2-enoyl-[acp] => Hexadecanoyl-[acp]. Hexadecanoyl-[acp] + NAD+ <=> trans-Hexadec-2-enoyl-[acp] + NADH + H+ (R04969, EC 1.3.1.9). Catalysed by enoyl-[acyl-carrier protein] reductase I: ECNIH4_10665. Alternatively: Hexadecanoyl-[acp] + NADP+ <=> trans-Hexadec-2-enoyl-[acp] + NADPH + H+ (R04970, EC 1.3.1.10). Catalysed by enoyl-[acyl-carrier protein] reductase I: ECNIH4_10665.

## beta-Oxidation (module M00087, complete in this genome)
(1) Palmitoyl-CoA => trans-Hexadec-2-enoyl-CoA. Palmitoyl-CoA + FAD <=> trans-Hexadec-2-enoyl-CoA + FADH2 (R01279, EC 1.3.99.-). Catalysed by acyl-CoA dehydrogenase: fadE (ECNIH4_18410).
(2) trans-Hexadec-2-enoyl-CoA <=> (S)-3-Hydroxyhexadecanoyl-CoA. (S)-3-Hydroxyhexadecanoyl-CoA <=> trans-Hexadec-2-enoyl-CoA + H2O (R04738, EC 4.2.1.17). Catalysed by enoyl-CoA hydratase: ECNIH4_12395; 3-hydroxyacyl-CoA dehydrogenase / enoyl-CoA hydratase / 3-hydroxybutyryl-CoA epimerase: fadJ (ECNIH4_06905); 3-hydroxyacyl-CoA dehydrogenase / enoyl-CoA hydratase / 3-hydroxybutyryl-CoA epimerase / enoyl-CoA isomerase: fadB (ECNIH4_21670).
(3) (S)-3-Hydroxyhexadecanoyl-CoA <=> 3-Oxopalmitoyl-CoA. (S)-3-Hydroxyhexadecanoyl-CoA + NAD+ <=> 3-Oxopalmitoyl-CoA + NADH + H+ (R04737, EC 1.1.1.35). Catalysed by 3-hydroxyacyl-CoA dehydrogenase / enoyl-CoA hydratase / 3-hydroxybutyryl-CoA epimerase: fadJ; 3-hydroxyacyl-CoA dehydrogenase / enoyl-CoA hydratase / 3-hydroxybutyryl-CoA epimerase / enoyl-CoA isomerase: fadB.
(4) 3-Oxopalmitoyl-CoA <=> Tetradecanoyl-CoA + Acetyl-CoA. Tetradecanoyl-CoA + Acetyl-CoA <=> CoA + 3-Oxopalmitoyl-CoA (R03991, EC 2.3.1.16). Catalysed by acetyl-CoA acyltransferase: fadI (ECNIH4_06900), fadA (ECNIH4_21675).
(5) Tetradecanoyl-CoA => trans-Tetradec-2-enoyl-CoA. Tetradecanoyl-CoA + FAD <=> trans-Tetradec-2-enoyl-CoA + FADH2 (R03990, EC 1.3.99.-). Catalysed by acyl-CoA dehydrogenase: fadE.
(6) trans-Tetradec-2-enoyl-CoA <=> (S)-3-Hydroxytetradecanoyl-CoA. (S)-3-Hydroxytetradecanoyl-CoA <=> trans-Tetradec-2-enoyl-CoA + H2O (R04740, EC 4.2.1.17). Catalysed by enoyl-CoA hydratase: ECNIH4_12395; 3-hydroxyacyl-CoA dehydrogenase / enoyl-CoA hydratase / 3-hydroxybutyryl-CoA epimerase: fadJ; 3-hydroxyacyl-CoA dehydrogenase / enoyl-CoA hydratase / 3-hydroxybutyryl-CoA epimerase / enoyl-CoA isomerase: fadB.
(7) (S)-3-Hydroxytetradecanoyl-CoA <=> 3-Oxotetradecanoyl-CoA. (S)-3-Hydroxytetradecanoyl-CoA + NAD+ <=> 3-Oxotetradecanoyl-CoA + NADH (R04739, EC 1.1.1.35). Catalysed by 3-hydroxyacyl-CoA dehydrogenase / enoyl-CoA hydratase / 3-hydroxybutyryl-CoA epimerase: fadJ; 3-hydroxyacyl-CoA dehydrogenase / enoyl-CoA hydratase / 3-hydroxybutyryl-CoA epimerase / enoyl-CoA isomerase: fadB.
(8) 3-Oxotetradecanoyl-CoA <=> Lauroyl-CoA + Acetyl-CoA. Lauroyl-CoA + Acetyl-CoA <=> CoA + 3-Oxotetradecanoyl-CoA (R03858, EC 2.3.1.16). Catalysed by acetyl-CoA acyltransferase: fadI, fadA.
(9) Lauroyl-CoA => 2-trans-Dodecenoyl-CoA. Lauroyl-CoA + FAD <=> 2-trans-Dodecenoyl-CoA + FADH2 (R03857, EC 1.3.99.-). Catalysed by acyl-CoA dehydrogenase: fadE.
(10) 2-trans-Dodecenoyl-CoA <=> (S)-3-Hydroxydodecanoyl-CoA. (S)-3-Hydroxydodecanoyl-CoA <=> 2-trans-Dodecenoyl-CoA + H2O (R04170, EC 4.2.1.17). Catalysed by enoyl-CoA hydratase: ECNIH4_12395; 3-hydroxyacyl-CoA dehydrogenase / enoyl-CoA hydratase / 3-hydroxybutyryl-CoA epimerase: fadJ; 3-hydroxyacyl-CoA dehydrogenase / enoyl-CoA hydratase / 3-hydroxybutyryl-CoA epimerase / enoyl-CoA isomerase: fadB.
(11) (S)-3-Hydroxydodecanoyl-CoA <=> 3-Oxododecanoyl-CoA. (S)-3-Hydroxydodecanoyl-CoA + NAD+ <=> 3-Oxododecanoyl-CoA + NADH + H+ (R04741, EC 1.1.1.35). Catalysed by 3-hydroxyacyl-CoA dehydrogenase / enoyl-CoA hydratase / 3-hydroxybutyryl-CoA epimerase: fadJ; 3-hydroxyacyl-CoA dehydrogenase / enoyl-CoA hydratase / 3-hydroxybutyryl-CoA epimerase / enoyl-CoA isomerase: fadB.
(12) 3-Oxododecanoyl-CoA <=> Decanoyl-CoA + Acetyl-CoA. Decanoyl-CoA + Acetyl-CoA <=> CoA + 3-Oxododecanoyl-CoA (R04742, EC 2.3.1.16). Catalysed by acetyl-CoA acyltransferase: fadI, fadA.
(13) Decanoyl-CoA => trans-Dec-2-enoyl-CoA. Decanoyl-CoA + FAD <=> trans-Dec-2-enoyl-CoA + FADH2 (R04754, EC 1.3.99.-). Catalysed by acyl-CoA dehydrogenase: fadE.
(14) trans-Dec-2-enoyl-CoA <=> (S)-Hydroxydecanoyl-CoA. (S)-Hydroxydecanoyl-CoA <=> trans-Dec-2-enoyl-CoA + H2O (R04744, EC 4.2.1.17). Catalysed by enoyl-CoA hydratase: ECNIH4_12395; 3-hydroxyacyl-CoA dehydrogenase / enoyl-CoA hydratase / 3-hydroxybutyryl-CoA epimerase: fadJ; 3-hydroxyacyl-CoA dehydrogenase / enoyl-CoA hydratase / 3-hydroxybutyryl-CoA epimerase / enoyl-CoA isomerase: fadB.
(15) (S)-Hydroxydecanoyl-CoA <=> 3-Oxodecanoyl-CoA. Reaction R04743. No gene is listed for this step.
(16) 3-Oxodecanoyl-CoA <=> Octanoyl-CoA + Acetyl-CoA. Octanoyl-CoA + Acetyl-CoA <=> CoA + 3-Oxodecanoyl-CoA (R03778, EC 2.3.1.16). Catalysed by acetyl-CoA acyltransferase: fadI, fadA.
(17) Octanoyl-CoA => trans-Oct-2-enoyl-CoA. Octanoyl-CoA + FAD <=> trans-Oct-2-enoyl-CoA + FADH2 (R03777, EC 1.3.99.-). Catalysed by acyl-CoA dehydrogenase: fadE.
(18) trans-Oct-2-enoyl-CoA <=> (S)-3-Hydroxyoctanoyl-CoA. (S)-3-Hydroxyoctanoyl-CoA <=> trans-Oct-2-enoyl-CoA + H2O (R04746, EC 4.2.1.17). Catalysed by enoyl-CoA hydratase: ECNIH4_12395; 3-hydroxyacyl-CoA dehydrogenase / enoyl-CoA hydratase / 3-hydroxybutyryl-CoA epimerase: fadJ; 3-hydroxyacyl-CoA dehydrogenase / enoyl-CoA hydratase / 3-hydroxybutyryl-CoA epimerase / enoyl-CoA isomerase: fadB.
(19) (S)-3-Hydroxyoctanoyl-CoA <=> 3-Oxooctanoyl-CoA. (S)-3-Hydroxyoctanoyl-CoA + NAD+ <=> 3-Oxooctanoyl-CoA + NADH + H+ (R04745, EC 1.1.1.35). Catalysed by 3-hydroxyacyl-CoA dehydrogenase / enoyl-CoA hydratase / 3-hydroxybutyryl-CoA epimerase: fadJ; 3-hydroxyacyl-CoA dehydrogenase / enoyl-CoA hydratase / 3-hydroxybutyryl-CoA epimerase / enoyl-CoA isomerase: fadB.
(20) 3-Oxooctanoyl-CoA <=> Hexanoyl-CoA + Acetyl-CoA. Hexanoyl-CoA + Acetyl-CoA <=> CoA + 3-Oxooctanoyl-CoA (R04747, EC 2.3.1.16). Catalysed by acetyl-CoA acyltransferase: fadI, fadA.
(21) Hexanoyl-CoA => trans-Hex-2-enoyl-CoA. Hexanoyl-CoA + FAD <=> trans-Hex-2-enoyl-CoA + FADH2 (R04751, EC 1.3.99.-). Catalysed by acyl-CoA dehydrogenase: fadE.
(22) trans-Hex-2-enoyl-CoA <=> (S)-Hydroxyhexanoyl-CoA. (S)-Hydroxyhexanoyl-CoA <=> trans-Hex-2-enoyl-CoA + H2O (R04749, EC 4.2.1.17). Catalysed by enoyl-CoA hydratase: ECNIH4_12395; 3-hydroxyacyl-CoA dehydrogenase / enoyl-CoA hydratase / 3-hydroxybutyryl-CoA epimerase: fadJ; 3-hydroxyacyl-CoA dehydrogenase / enoyl-CoA hydratase / 3-hydroxybutyryl-CoA epimerase / enoyl-CoA isomerase: fadB.
(23) (S)-Hydroxyhexanoyl-CoA <=> 3-Oxohexanoyl-CoA. (S)-Hydroxyhexanoyl-CoA + NAD+ <=> 3-Oxohexanoyl-CoA + NADH + H+ (R04748, EC 1.1.1.35). Catalysed by 3-hydroxyacyl-CoA dehydrogenase / enoyl-CoA hydratase / 3-hydroxybutyryl-CoA epimerase: fadJ; 3-hydroxyacyl-CoA dehydrogenase / enoyl-CoA hydratase / 3-hydroxybutyryl-CoA epimerase / enoyl-CoA isomerase: fadB.
(24) 3-Oxohexanoyl-CoA <=> Butanoyl-CoA + Acetyl-CoA. Acetyl-CoA + Butanoyl-CoA <=> CoA + 3-Oxohexanoyl-CoA (R01177, EC 2.3.1.16, 2.3.1.9). Catalysed by acetyl-CoA C-acetyltransferase: ECNIH4_04585, ECNIH4_13440; acetyl-CoA acyltransferase: fadI, fadA.
(25) Butanoyl-CoA <=> Crotonoyl-CoA. Butanoyl-CoA + FAD <=> FADH2 + Crotonoyl-CoA (R01175, EC 1.3.99.-). Catalysed by acyl-CoA dehydrogenase: fadE.
(26) Crotonoyl-CoA <=> (S)-3-Hydroxybutanoyl-CoA. (S)-3-Hydroxybutanoyl-CoA <=> Crotonoyl-CoA + H2O (R03026, EC 4.2.1.17). Catalysed by enoyl-CoA hydratase: ECNIH4_12395; 3-hydroxyacyl-CoA dehydrogenase / enoyl-CoA hydratase / 3-hydroxybutyryl-CoA epimerase: fadJ; 3-hydroxyacyl-CoA dehydrogenase / enoyl-CoA hydratase / 3-hydroxybutyryl-CoA epimerase / enoyl-CoA isomerase: fadB.
(27) (S)-3-Hydroxybutanoyl-CoA <=> Acetoacetyl-CoA. (S)-3-Hydroxybutanoyl-CoA + NAD+ <=> Acetoacetyl-CoA + NADH + H+ (R01975, EC 1.1.1.35). Catalysed by 3-hydroxyacyl-CoA dehydrogenase / enoyl-CoA hydratase / 3-hydroxybutyryl-CoA epimerase: fadJ; 3-hydroxyacyl-CoA dehydrogenase / enoyl-CoA hydratase / 3-hydroxybutyryl-CoA epimerase / enoyl-CoA isomerase: fadB.
(28) Acetoacetyl-CoA <=> Acetyl-CoA. 2 Acetyl-CoA <=> CoA + Acetoacetyl-CoA (R00238, EC 2.3.1.16, 2.3.1.9). Catalysed by acetyl-CoA C-acetyltransferase: ECNIH4_04585, ECNIH4_13440; acetyl-CoA acyltransferase: fadI, fadA.

## Fatty acid biosynthesis, initiation (module M00082, complete in this genome)
(1) Acetyl-CoA => Malonyl-CoA. ATP + Acetyl-CoA + HCO3- <=> ADP + Orthophosphate + Malonyl-CoA (R00742, EC 6.4.1.2). Catalysed by acetyl-CoA carboxylase, biotin carboxylase subunit: ECNIH4_02615; acetyl-CoA carboxylase carboxyl transferase subunit alpha: ECNIH4_18615; acetyl-CoA carboxylase carboxyl transferase subunit beta: ECNIH4_06990; acetyl-CoA carboxylase biotin carboxyl carrier protein: ECNIH4_02620.
(2) Malonyl-CoA => Malonyl-[acyl-carrier protein]. Malonyl-CoA + Acyl-carrier protein <=> CoA + Malonyl-[acyl-carrier protein] (R01626, EC 2.3.1.39). Catalysed by [acyl-carrier-protein] S-malonyltransferase: ECNIH4_14110.
(3) From the substrate of step 1: Acetyl-CoA => Acetyl-[acyl-carrier protein]. Reaction R01624. No gene is listed for this step.
(4) Acetyl-[acyl-carrier protein] + Malonyl-[acyl-carrier protein] => Acetoacetyl-[acp]. Reaction R04355 (ECNIH4_06955, ECNIH4_08275, ECNIH4_14095), as in step 1 of module M00083.
Alternative to steps 3-4: Acetyl-CoA + Malonyl-[acyl-carrier protein] => Acetoacetyl-[acp]. Acetyl-CoA + Malonyl-[acyl-carrier protein] <=> Acetoacetyl-[acp] + CoA + CO2 (R10707, EC 2.3.1.180). Catalysed by 3-oxoacyl-[acyl-carrier-protein] synthase III: ECNIH4_14115.

## Further reactions
Hexadecanoic acid => Palmitoyl-CoA. ATP + Hexadecanoic acid + CoA <=> AMP + Palmitoyl-CoA + Diphosphate (R01280, EC 6.2.1.3). Catalysed by long-chain-fatty-acid---CoA ligase: ECNIH4_09555.
Hexadecanoyl-[acp] => 3-Oxostearoyl-[acp]. Hexadecanoyl-[acp] + Malonyl-[acyl-carrier protein] <=> 3-Oxostearoyl-[acp] + Acyl-carrier protein + CO2 (R07762, EC 2.3.1.179, 2.3.1.41). Catalysed by 3-oxoacyl-[acyl-carrier-protein] synthase I: ECNIH4_06955; 3-oxoacyl-[acyl-carrier-protein] synthase II: ECNIH4_08275, ECNIH4_14095.
3-Oxostearoyl-[acp] => (3R)-3-Hydroxyoctadecanoyl-[acyl-carrier protein]. 3-Oxostearoyl-[acp] + NADPH + H+ <=> (3R)-3-Hydroxyoctadecanoyl-[acyl-carrier protein] + NADP+ (R07763, EC 1.1.1.100). Catalysed by 3-oxoacyl-[acyl-carrier protein] reductase: fabG, ECNIH4_16565.
(3R)-3-Hydroxyoctadecanoyl-[acyl-carrier protein] => (2E)-Octadecenoyl-[acp]. (3R)-3-Hydroxyoctadecanoyl-[acyl-carrier protein] <=> (2E)-Octadecenoyl-[acp] + H2O (R07764, EC 2.3.1.-, 4.2.1.-). Catalysed by 3-hydroxyacyl-[acyl-carrier-protein] dehydratase: ECNIH4_18640.
(2E)-Octadecenoyl-[acp] => Octadecanoyl-[acyl-carrier protein]. (2E)-Octadecenoyl-[acp] + NADH + H+ <=> Octadecanoyl-[acyl-carrier protein] + NAD+ (R07765, EC 1.3.1.9). Catalysed by enoyl-[acyl-carrier protein] reductase I: ECNIH4_10665.

## Modules complete in this genome
beta-Oxidation, acyl-CoA synthesis (M00086)
Fatty acid biosynthesis, initiation (M00082)
Fatty acid biosynthesis, elongation (M00083)
beta-Oxidation (M00087)
